Selenoamino acid metabolism in Klebsiella pneumoniae subsp pneumoniae KPNIH2
Subsystem of AGORA2 Klebsiella pneumoniae subsp pneumoniae KPNIH2, a genome-scale metabolic model of Klebsiella pneumoniae subsp pneumoniae KPNIH2, version 2.01. It holds 5 reactions and 9 genes.
Reactions are grouped by the subsystem they have in other AGORA2 strains.

reaction | equation | compartment | EC | gene rule | PMID
Cystathionine Gamma-Lyase | H2O + selenomethionine <-> 2-Oxobutanoate + Methaneselenol + Ammonium | cytoplasm | 4.4.1.1 | 1087441.3.644.peg | -
Se-Adenosylselenohomocysteine Hydrolase | H2O + Se-Adenosylselenohomocysteine -> Adenosine + Selenohomocysteine | cytoplasm | 3.3.1.1 | WP_002890202.1 or WP_002893884.1 or KPNIH2_RS22040 | -
Selanocystathionine Beta-Synthase | Selenohomocysteine + L-serine -> H2O + Selenocystathionine | cytoplasm | 4.2.1.22 | KPNIH2_RS24610 or WP_004150913.1 | -
Selenophosphate Synthase | ATP + H2O + Selenide -> AMP + phosphate + Selenophosphate | cytoplasm | 2.7.9.3 | KPNIH2_RS08890 or WP_002920552.1 | -
selenocysteine synthase | Selenophosphate + L-Seryl-tRNA(Sec) -> H+ + phosphate + L-Selenocysteinyl-tRNA(Sec) | cytoplasm | 2.9.1.1 | WP_004151211.1 | -

Genes: 1087441.3.644.peg, WP_002890202.1, WP_002893884.1, KPNIH2_RS22040, WP_004151211.1, KPNIH2_RS24610, WP_004150913.1, KPNIH2_RS08890, WP_002920552.1